LrGG_Model (egreen18/LrGG_GEM): Transport, extracellular
Organism: an organism or community that the file does not name
39 reactions and 24 genes.
The model file names no subsystems; reactions are grouped by the subsystem or pathway that their identifiers have in BiGG, VMH, KEGG or MetaCyc, so a group may be only a fragment of its pathway.

- Acetaldehyde [extracellular space] ⇌ Acetaldehyde [cytosol]. Acetaldehyde reversible transport, spontaneous (no gene). MetaNetX (MNX) Equation: MNXR354
- Phosphoenolpyruvate [cytosol] + N-Acetyl-D-mannosamine [extracellular space] → Pyruvate [cytosol] + N-Acetyl-D-mannosamine 6-phosphate [cytosol]. N-acetyl-D-mannosamine transport via PTS, encoded by lcl_NC_013198_1_prot_WP_005685034_1_2761 and lcl_NC_013198_1_prot_WP_005685035_1_2762 and lcl_NC_013198_1_prot_WP_005685036_1_2763. MetaNetX (MNX) Equation: MNXR81472
- H+ [extracellular space] + L-Arginine [extracellular space] → H+ [cytosol] + L-Arginine [cytosol]. L arganine reversible transport via proton symport, encoded by lcl_NC_013198_1_prot_WP_005684331_1_1596. MetaNetX (MNX) Equation: MNXR786
- H+ [extracellular space] + Butyrate (n-C4:0) [extracellular space] ⇌ H+ [cytosol] + Butyrate (n-C4:0) [cytosol]. Butyrate transport via proton symport, reversible, no gene assigned. MetaNetX (MNX) Equation: MNXR983
- Benzoate [extracellular space] ⇌ Benzoate [cytosol]. Benzoate transport (diffusion), spontaneous (no gene). MetaNetX (MNX) Equation: MNXR990
- H+ [extracellular space] + Choline [extracellular space] ⇌ H+ [cytosol] + Choline [cytosol]. Choline transport via proton symport, no gene assigned. MetaNetX (MNX) Equation: MNXR1146
BioCyc: META:TRANS-RXN-99
- H+ [extracellular space] + Citrate [extracellular space] → H+ [cytosol] + Citrate [cytosol]. Citrate reversible transport via symport, encoded by lcl_NC_013198_1_prot_WP_005686012_1_1878. MetaNetX (MNX) Equation: MNXR1176
- CO2 [extracellular space] ⇌ CO2 [cytosol]. CO2 transporter via diffusion, spontaneous (no gene). MetaNetX (MNX) Equation: MNXR1225
BioCyc: META:TRANS-RXN0-545
- L-Carnitine [extracellular space] + Gamma-butyrobetaine [cytosol] → L-Carnitine [cytosol] + Gamma-butyrobetaine [extracellular space]. Carnitine/butyrobetaine antiporter, no gene assigned. MetaNetX (MNX) Equation: MNXR82054
BioCyc: META:TRANS-RXN-100
- ATP [cytosol] + H2O [cytosol] + Deoxyribose [extracellular space] → ADP [cytosol] + Phosphate [cytosol] + H+ [cytosol] + Deoxyribose [cytosol]. Deoxyribose transport via ABC system, encoded by lcl_NC_013198_1_prot_WP_005686561_1_2610.
- Ethanolamine [extracellular space] ⇌ Ethanolamine [cytosol]. Ethanolamine transport via diffusion  extracellular, no gene assigned. MetaNetX (MNX) Equation: MNXR1924
BioCyc: META:TRANS-RXN0-476
- Phosphoenolpyruvate [cytosol] + D-Fructose [extracellular space] → Pyruvate [cytosol] + D-Fructose 6-phosphate [cytosol]. Fructose transport via PEP:Pyr PTS (f6p generating), encoded by lcl_NC_013198_1_prot_WP_005685034_1_2761 and lcl_NC_013198_1_prot_WP_005685035_1_2762 and lcl_NC_013198_1_prot_WP_005685036_1_2763. MetaNetX (MNX) Equation: MNXR82882
- H+ [extracellular space] + L-Fucose [extracellular space] ⇌ H+ [cytosol] + L-Fucose [cytosol]. L-fucose transport via proton symport, no gene assigned. MetaNetX (MNX) Equation: MNXR2336
- D-Glucose [extracellular space] + H+ [extracellular space] → D-Glucose [cytosol] + H+ [cytosol]. D-glucose transport in via proton symport, encoded by lcl_NC_013198_1_prot_WP_005686564_1_2611.
- D-Glyceraldehyde [extracellular space] ⇌ D-Glyceraldehyde [cytosol]. Glyceraldehyde facilitated diffusion, encoded by lcl_NC_013198_1_prot_WP_005684154_1_625. MetaNetX (MNX) Equation: MNXR2741
- Glycerol [cytosol] ⇌ Glycerol [extracellular space]. Glycerol transport via channel, encoded by lcl_NC_013198_1_prot_WP_005684154_1_625 or lcl_NC_013198_1_prot_WP_005685537_1_766. MetaNetX (MNX) Equation: MNXR69175
BioCyc: META:TRANS-RXN-131
- H+ [extracellular space] + Glycine [extracellular space] ⇌ H+ [cytosol] + Glycine [cytosol]. Glycine reversible transport via proton symport, encoded by lcl_NC_013198_1_prot_WP_014569202_1_600 or lcl_NC_013198_1_prot_WP_014569403_1_953. MetaNetX (MNX) Equation: MNXR2778
BioCyc: META:TRANS-RXN-62B
- H+ [extracellular space] + Guanine [extracellular space] → H+ [cytosol] + Guanine [cytosol]. Guanine reversible transport via proton symport, encoded by lcl_NC_013198_1_prot_WP_005687419_1_171. MetaNetX (MNX) Equation: MNXR2847
- H2O [extracellular space] ⇌ H2O [cytosol]. H2O transport via diffusion, spontaneous (no gene). MetaNetX (MNX) Equation: MNXR2865
BioCyc: META:TRANS-RXN0-547;META:TRANS-RXN-145
- Hydrogen sulfide [extracellular space] ⇌ Hydrogen sulfide [cytosol]. R_H2St, spontaneous (no gene). MetaNetX (MNX) Equation: MNXR31666
- H+ [extracellular space] + Hypoxanthine [extracellular space] → H+ [cytosol] + Hypoxanthine [cytosol]. Hypoxanthine reversible transport via proton symport, encoded by lcl_NC_013198_1_prot_WP_005687419_1_171. MetaNetX (MNX) Equation: MNXR3055
- H+ [extracellular space] + Potassium [extracellular space] → H+ [cytosol] + Potassium [cytosol]. Potassium reversible transport  via proton symport, encoded by lcl_NC_013198_1_prot_WP_014570051_1_2289. MetaNetX (MNX) Equation: MNXR3188
BioCyc: META:TRANS-RXN-3;META:TRANS-RXN-42
- H+ [extracellular space] + L-Lysine [extracellular space] → H+ [cytosol] + L-Lysine [cytosol]. L lysine reversible transport via proton symport, encoded by lcl_NC_013198_1_prot_WP_005686067_1_1849. RHEA: 28911;28912;28913;28914
MetaNetX (MNX) Equation: MNXR3355
BioCyc: META:TRANS-RXN-58
- ATP [cytosol] + H2O [cytosol] + Maltopentaose [extracellular space] → ADP [cytosol] + Phosphate [cytosol] + H+ [cytosol] + Maltopentaose [cytosol]. Maltopentaose transport via ABC system, encoded by lcl_NC_013198_1_prot_WP_005684961_1_2699. MetaNetX (MNX) Equation: MNXR83274
- ATP [cytosol] + H2O [cytosol] + Maltotetraose [extracellular space] → ADP [cytosol] + Phosphate [cytosol] + H+ [cytosol] + Maltotetraose [cytosol]. Maltotetraose transport via ABC system (EC 3.6.3), encoded by lcl_NC_013198_1_prot_WP_005684961_1_2699. MetaNetX (MNX) Equation: MNXR83275
BioCyc: META:TRANS-RXN0-504
- H+ [extracellular space] + Melibiose [extracellular space] → H+ [cytosol] + Melibiose [cytosol]. Melibiose transport in via symport, encoded by lcl_NC_013198_1_prot_WP_014569798_1_1833. MetaNetX (MNX) Equation: MNXR3479
BioCyc: META:TRANS-RXN-94
- H+ [extracellular space] + Sodium [cytosol] → H+ [cytosol] + Sodium [extracellular space]. Sodium proton antiporter  HNA is 11, encoded by lcl_NC_013198_1_prot_WP_014569386_1_924 or lcl_NC_013198_1_prot_WP_014569825_1_1934. MetaNetX (MNX) Equation: MNXR3783
BioCyc: META:TRANS-RXN-101
- 3 H+ [extracellular space] + 2 Sodium [cytosol] → 3 H+ [cytosol] + 2 Sodium [extracellular space]. Sodium proton antiporter (H:NA is 1.5), encoded by lcl_NC_013198_1_prot_WP_014569211_1_602. MetaNetX (MNX) Equation: MNXR3784
BioCyc: META:TRANS-RXN-130
- Ammonium [extracellular space] ⇌ Ammonium [cytosol]. Ammonia reversible transport, encoded by lcl_NC_013198_1_prot_WP_014569222_1_617 (can also be spontaneous). MetaNetX (MNX) Equation: MNXR82602
- H+ [extracellular space] + NMN [extracellular space] → H+ [cytosol] + NMN [cytosol]. Nmntp, no gene assigned. MetaNetX (MNX) Equation: MNXR3832
- O2 [extracellular space] ⇌ O2 [cytosol]. O2 transport  diffusion, spontaneous (no gene). MetaNetX (MNX) Equation: MNXR3931
BioCyc: META:TRANS-RXN0-474
- Sodium [extracellular space] + (R)-Pantothenate [extracellular space] ⇌ Sodium [cytosol] + (R)-Pantothenate [cytosol]. Pantothenate sodium symporter, no gene assigned. MetaNetX (MNX) Equation: MNXR4364
BioCyc: META:TRANS-RXN-117
- Ornithine [cytosol] + Putrescine [extracellular space] ⇌ Putrescine [cytosol] + Ornithine [extracellular space]. Putrescine/ornithine antiporter, encoded by lcl_NC_013198_1_prot_WP_014569566_1_1215. MetaNetX (MNX) Equation: MNXR32286
BioCyc: META:TRANS-RXN0-211
- Sodium [extracellular space] + L-Serine [extracellular space] → Sodium [cytosol] + L-Serine [cytosol]. L-serine via sodium symport, encoded by lcl_NC_013198_1_prot_WP_014569200_1_588. MetaNetX (MNX) Equation: MNXR4823
BioCyc: META:RXN0-4083
- H+ [extracellular space] + Spermidine [cytosol] → H+ [cytosol] + Spermidine [extracellular space]. Spermidine transport out via proton antiport, encoded by lcl_NC_013198_1_prot_WP_005684266_1_510.
- H+ [extracellular space] + Succinate [extracellular space] ⇌ H+ [cytosol] + Succinate [cytosol]. Succinate transport via proton symport, no gene assigned. MetaNetX (MNX) Equation: MNXR4949
- Sodium [extracellular space] + L-Threonine [extracellular space] → Sodium [cytosol] + L-Threonine [cytosol]. L-threonine  via sodium symport, encoded by lcl_NC_013198_1_prot_WP_014569200_1_588. MetaNetX (MNX) Equation: MNXR5068
- Urea [extracellular space] ⇌ Urea [cytosol]. Urea transport via facilitate diffusion, encoded by lcl_NC_013198_1_prot_WP_005684154_1_625. MetaNetX (MNX) Equation: MNXR5300
BioCyc: META:TRANS-RXN0-460
- Xanthine [extracellular space] ⇌ Xanthine [cytosol]. Xanthine reversible transport, encoded by lcl_NC_013198_1_prot_WP_005688928_1_1034. MetaNetX (MNX) Equation: MNXR5349
BioCyc: META:TRANS-RXN0-561

Genes: lcl_NC_013198_1_prot_WP_005685034_1_2761, lcl_NC_013198_1_prot_WP_005685035_1_2762, lcl_NC_013198_1_prot_WP_005685036_1_2763, lcl_NC_013198_1_prot_WP_005684331_1_1596, lcl_NC_013198_1_prot_WP_005686012_1_1878, lcl_NC_013198_1_prot_WP_005686561_1_2610, lcl_NC_013198_1_prot_WP_005686564_1_2611, lcl_NC_013198_1_prot_WP_005684154_1_625, lcl_NC_013198_1_prot_WP_005685537_1_766, lcl_NC_013198_1_prot_WP_014569202_1_600, lcl_NC_013198_1_prot_WP_014569403_1_953, lcl_NC_013198_1_prot_WP_005687419_1_171, lcl_NC_013198_1_prot_WP_014570051_1_2289, lcl_NC_013198_1_prot_WP_005686067_1_1849, lcl_NC_013198_1_prot_WP_005684961_1_2699, lcl_NC_013198_1_prot_WP_014569798_1_1833, lcl_NC_013198_1_prot_WP_014569386_1_924, lcl_NC_013198_1_prot_WP_014569825_1_1934, lcl_NC_013198_1_prot_WP_014569211_1_602, lcl_NC_013198_1_prot_WP_014569222_1_617, lcl_NC_013198_1_prot_WP_014569566_1_1215, lcl_NC_013198_1_prot_WP_014569200_1_588, lcl_NC_013198_1_prot_WP_005684266_1_510, lcl_NC_013198_1_prot_WP_005688928_1_1034